One subsystem of lane121s003953_shovill (franciscozorrilla/soil_auxo), a genome-scale metabolic model of an organism or community that the file does not name: 5 reactions and 8 genes.
The model file names no subsystems; reactions are grouped by the subsystem or pathway that their identifiers have in BiGG, VMH, KEGG or MetaCyc, so a group may be only a fragment of its pathway.

reaction | equation | compartment | EC | gene rule | PMID
FMN reductase  NADPH dependent | FMN C17H19N4O9P + H+ + NADPH => Flavin mononucleotide reduced C17H21N4O9P + NADP+ | cytosol | - | contig00007_176 | -
Heme O synthase | Farnesyl diphosphate + H2O + Protoheme => Heme O C49H56FeN4O5 + Diphosphate | cytosol | 2.5.1.- | contig00016_87 | -
Menauinol oxidase  72 protons | 4 H+ [cytosol] + Menaquinol 7 [cytosol] + 0.5 O2 [cytosol] => H2O [cytosol] + 4 H+ [extracellular space] + Menaquinone 7 [cytosol] | several | - | contig00001_340 and contig00001_341 and contig00001_342 and contig00001_343 | -
NADH dehydrogenase  Menaquinone 7  no proton | H+ + Menaquinone 7 + NADH => Menaquinol 7 + NAD+ | cytosol | - | contig00006_51 or contig00015_77 | -
Nitrate reductase | 2 H+ [cytosol] + Menaquinol 7 [cytosol] + Nitrate [cytosol] => H2O [cytosol] + 2 H+ [extracellular space] + Menaquinone 7 [cytosol] + Nitrite [cytosol] | several | - | - | -

Subsystem: Membrane bioenergetics